One subsystem of AGORA2 Acidaminococcus sp D21, a genome-scale metabolic model of Acidaminococcus sp D21, version 2.01: 8 reactions and 11 genes.

- L-alanine <=> D-alanine in the cytosol. Alanine Racemase (EC 5.1.1.1), encoded by 563191.3.1464.peg.
- 2 D-alanine + ATP => ADP + D-Alanyl-D-alanine + H+ + phosphate in the cytosol. D-alanine--D-alanine ligase (EC 6.3.2.4), encoded by 563191.3.peg.1848.
- 4-Phospho-L-aspartate + H+ + NADPH => L-Aspartate 4-semialdehyde + NADP+ + phosphate in the cytosol. Aspartate-semialdehyde dehydrogenase (EC 1.2.1.11), no gene assigned.
- L-asparagine + H2O => L-aspartate + Ammonium in the cytosol. L-Asparagine Amidohydrolase / Cyanoamino Acid Metabolism / Nitrogen Metabolism Ec:3.5.1.1 Ec:3.5.1.38, encoded by 563191.3.557_16.peg.
- L-aspartate + ATP + L-citrulline => AMP + N(omega)-(L-Arginino)succinate + H+ + Diphosphate in the cytosol. Argininosuccinate Synthase (EC 6.3.4.5), encoded by 563191.3.2024_23.peg.
- N(omega)-(L-Arginino)succinate <=> L-arginine + Fumarate in the cytosol. Argininosuccinate Lyase (EC 4.3.2.1), encoded by 563191.3.2025_26.peg or 563191.3.570_25.peg.
- L-aspartate => Fumarate + Ammonium in the cytosol. L-aspartase (EC 4.3.1.1), encoded by 563191.3.peg.803.
- 2-Oxoglutarate + L-aspartate <=> L-glutamate + Oxaloacetate in the cytosol. Aspartate Transaminase (EC 2.6.1.1), encoded by 563191.3.1150.peg or 563191.3.1153.peg or 563191.3.197.peg or 563191.3.994.peg.

Subsystem: Alanine and aspartate metabolism